C_beijerinckii_791 (DriesClose/Validation-PaRMMoSaHN): dimethylsulfoniopropanoate biosynthesis I (Wollastonia)
Organism: an organism or community that the file does not name
4 reactions and 5 genes.

1. S-Adenosyl-L-methionine:L-methionine S-methyltransferase (rxn00451_c0), EC 2.1.1.12
   L-Methionine + S-Adenosyl-L-methionine <=> S-Adenosyl-homocysteine + S-Methyl-L-methionine  (cytosol)
   Genes: HFBJIN_20960

2. p-cumic alcohol:NAD+ oxidoreductase (rxn01867_c0), EC 1.2.1.8
   H2O + NAD + Betaine aldehyde => 2 H+ + NADH + BET  (cytosol)
   Genes: HFBJIN_04055 or HFBJIN_11770 or HFBJIN_13430 or HFBJIN_25270

3. p-Cumic alcohol:NADP+ oxidoreductase (rxn01868_c0), EC 1.2.1.8
   H2O + NADP + Betaine aldehyde <=> 2 H+ + NADPH + BET  (cytosol)
   Genes: HFBJIN_04055 or HFBJIN_11770 or HFBJIN_13430 or HFBJIN_25270

4. S-Adenosyl-L-methionine:L-methionine S-methyltransferase (rxn03265_c0), EC 2.1.1.12
   S-Adenosyl-L-methionine + Selenomethionine => S-Adenosyl-homocysteine + Se-Methylselenomethionine  (cytosol)
   Genes: HFBJIN_20960

Genes: HFBJIN_20960, HFBJIN_04055, HFBJIN_11770, HFBJIN_13430, HFBJIN_25270